PlantCoreMetabolism v1.3.0 (NAMlab/PlantEd): acetateconversiontoacetyl-CoA
Organism: an organism or community that the file does not name
6 reactions.

1. ACETATE--COA-LIGASE-RXN:acetate--CoA ligase (ACETATE_COA_LIGASE_RXN_p_root), EC 6.2.1.1
   CO-A + ACET + ATP → AMP + ACETYL-COA + 0.55 H+ + PPI  (plastid)

2. ACETATE--COA-LIGASE-RXN:acetate--CoA ligase (ACETATE_COA_LIGASE_RXN_x_root), EC 6.2.1.1
   ACET + CO-A + ATP → AMP + ACETYL-COA + PPI  (peroxisome)

3. ACETATE--COA-LIGASE-RXN:acetate--CoA ligase (ACETATE_COA_LIGASE_RXN_p_stem), EC 6.2.1.1
   CO-A + ACET + ATP → AMP + ACETYL-COA + 0.55 H+ + PPI  (plastid)

4. ACETATE--COA-LIGASE-RXN:acetate--CoA ligase (ACETATE_COA_LIGASE_RXN_x_stem), EC 6.2.1.1
   ACET + CO-A + ATP → AMP + ACETYL-COA + PPI  (peroxisome)

5. ACETATE--COA-LIGASE-RXN:acetate--CoA ligase (ACETATE_COA_LIGASE_RXN_p_leaf), EC 6.2.1.1
   CO-A + ACET + ATP → AMP + ACETYL-COA + 0.55 H+ + PPI  (plastid)

6. ACETATE--COA-LIGASE-RXN:acetate--CoA ligase (ACETATE_COA_LIGASE_RXN_x_leaf), EC 6.2.1.1
   ACET + CO-A + ATP → AMP + ACETYL-COA + PPI  (peroxisome)